Pathway: Terpenoid backbone biosynthesis - Lysinibacillus sp. CD3-6
KEGG pathway lyc00900
Organism: Lysinibacillus sp. CD3-6 (Prokaryotes > Bacteria > Bacilli > Lysinibacillus)
Genes are placed on KEGG's reference pathway by orthology. The organism may not use every step.
Class: Metabolism > Metabolism of terpenoids and polyketides

## C5 isoprenoid biosynthesis, non-mevalonate pathway (module M00096, partly present)
1. D-Glyceraldehyde 3-phosphate + Pyruvate <=> 1-Deoxy-D-xylulose 5-phosphate. Pyruvate + D-Glyceraldehyde 3-phosphate <=> 1-Deoxy-D-xylulose 5-phosphate + CO2 (R05636, EC 2.2.1.7). Catalysed by 1-deoxy-D-xylulose-5-phosphate synthase: dxs (FH508_0014780).
2. 1-Deoxy-D-xylulose 5-phosphate => 2-C-Methyl-D-erythritol 4-phosphate. 2-C-Methyl-D-erythritol 4-phosphate + NADP+ <=> 1-Deoxy-D-xylulose 5-phosphate + NADPH + H+ (R05688, EC 1.1.1.267). Catalysed by 1-deoxy-D-xylulose-5-phosphate reductoisomerase: dxr (FH508_0005655).
3. 2-C-Methyl-D-erythritol 4-phosphate => 4-(Cytidine 5'-diphospho)-2-C-methyl-D-erythritol. 2-C-Methyl-D-erythritol 4-phosphate + CTP <=> 4-(Cytidine 5'-diphospho)-2-C-methyl-D-erythritol + Diphosphate (R05633, EC 2.7.7.60). Catalysed by 2-C-methyl-D-erythritol 4-phosphate cytidylyltransferase: ispD (FH508_0023150).
4. 4-(Cytidine 5'-diphospho)-2-C-methyl-D-erythritol => 2-Phospho-4-(cytidine 5'-diphospho)-2-C-methyl-D-erythritol. 4-(Cytidine 5'-diphospho)-2-C-methyl-D-erythritol + ATP <=> 2-Phospho-4-(cytidine 5'-diphospho)-2-C-methyl-D-erythritol + ADP (R05634, EC 2.7.1.148). Catalysed by 4-diphosphocytidyl-2-C-methyl-D-erythritol kinase: ispE (FH508_0000350).
5. 2-Phospho-4-(cytidine 5'-diphospho)-2-C-methyl-D-erythritol => 2-C-Methyl-D-erythritol 2,4-cyclodiphosphate. 2-Phospho-4-(cytidine 5'-diphospho)-2-C-methyl-D-erythritol <=> 2-C-Methyl-D-erythritol 2,4-cyclodiphosphate + CMP (R05637, EC 4.6.1.12). Catalysed by 2-C-methyl-D-erythritol 2,4-cyclodiphosphate synthase: ispF (FH508_0023145).
6. 2-C-Methyl-D-erythritol 2,4-cyclodiphosphate => 1-Hydroxy-2-methyl-2-butenyl 4-diphosphate. 2-C-Methyl-D-erythritol 2,4-cyclodiphosphate + 2 Reduced ferredoxin <=> 1-Hydroxy-2-methyl-2-butenyl 4-diphosphate + H2O + 2 Oxidized ferredoxin (R08689, EC 1.17.7.1). Catalysed by (E)-4-hydroxy-3-methylbut-2-enyl-diphosphate synthase: ispG (FH508_0015650). Alternatively: 1-Hydroxy-2-methyl-2-butenyl 4-diphosphate + H2O + Oxidized flavodoxin <=> 2-C-Methyl-D-erythritol 2,4-cyclodiphosphate + Reduced flavodoxin (R10859, EC 1.17.7.3). Catalysed by (E)-4-hydroxy-3-methylbut-2-enyl-diphosphate synthase: ispG.
7. 1-Hydroxy-2-methyl-2-butenyl 4-diphosphate => Isopentenyl diphosphate. 1-Hydroxy-2-methyl-2-butenyl 4-diphosphate + 2 Reduced ferredoxin + 2 H+ <=> Isopentenyl diphosphate + 2 Oxidized ferredoxin + H2O (R05884, EC 1.17.7.4). Catalysed by 4-hydroxy-3-methylbut-2-en-1-yl diphosphate reductase: FH508_0015870.
8. Isopentenyl diphosphate <=> Dimethylallyl diphosphate. Reaction R01123. No gene is listed for this step.

## C10-C20 isoprenoid biosynthesis, bacteria (module M00364, partly present)
1. Dimethylallyl diphosphate + Isopentenyl diphosphate => Geranyl diphosphate. Dimethylallyl diphosphate + Isopentenyl diphosphate <=> Diphosphate + Geranyl diphosphate (R01658, EC 2.5.1.1). Catalysed by geranylgeranyl diphosphate synthase, type II: FH508_0014785.
2. Geranyl diphosphate + Isopentenyl diphosphate => trans,trans-Farnesyl diphosphate. Geranyl diphosphate + Isopentenyl diphosphate <=> Diphosphate + trans,trans-Farnesyl diphosphate (R02003, EC 2.5.1.10). Catalysed by geranylgeranyl diphosphate synthase, type II: FH508_0014785.
3. trans,trans-Farnesyl diphosphate + Isopentenyl diphosphate => Geranylgeranyl diphosphate. trans,trans-Farnesyl diphosphate + Isopentenyl diphosphate <=> Diphosphate + Geranylgeranyl diphosphate (R02061, EC 2.5.1.29). Catalysed by geranylgeranyl diphosphate synthase, type II: FH508_0014785.

## Further reactions
- Acetyl-CoA <=> Acetoacetyl-CoA. 2 Acetyl-CoA <=> CoA + Acetoacetyl-CoA (R00238, EC 2.3.1.9). Catalysed by acetyl-CoA C-acetyltransferase: FH508_0001455, FH508_0002545, FH508_0006695, FH508_0012800.
- 1-Hydroxy-2-methyl-2-butenyl 4-diphosphate => Dimethylallyl diphosphate. Dimethylallyl diphosphate + 2 Oxidized ferredoxin + H2O <=> 1-Hydroxy-2-methyl-2-butenyl 4-diphosphate + 2 Reduced ferredoxin + 2 H+ (R08210, EC 1.17.7.4). Catalysed by 4-hydroxy-3-methylbut-2-en-1-yl diphosphate reductase: FH508_0015870.
- trans,trans-Farnesyl diphosphate => di-trans,poly-cis-Undecaprenyl diphosphate. trans,trans-Farnesyl diphosphate + 8 Isopentenyl diphosphate <=> di-trans,poly-cis-Undecaprenyl diphosphate + 8 Diphosphate (R06447, EC 2.5.1.31). Catalysed by undecaprenyl diphosphate synthase: FH508_0005645.
- trans,trans-Farnesyl diphosphate => all-trans-Heptaprenyl diphosphate. trans,trans-Farnesyl diphosphate + 4 Isopentenyl diphosphate <=> all-trans-Heptaprenyl diphosphate + 4 Diphosphate (R09247, EC 2.5.1.30). Catalysed by heptaprenyl diphosphate synthase component 1: FH508_0007865; heptaprenyl diphosphate synthase component 2: hepT (FH508_0007875).
